formaldehyde oxidation II (glutathione-dependent) in Brevundimonas naejangsanensis
Subsystem of Brevundimonas-naejangsanensis (paromita98/RECONSTRUCTION-OF-GENOME-SCALE-METABOLIC-MODEL), a genome-scale metabolic model of Brevundimonas naejangsanensis. It holds 4 reactions and 2 genes.

reaction | equation | compartment | EC | gene rule | PMID
S-Formylglutathione hydrolase | H2O + S-Formylglutathione → H+ + GSH + Formate | cytosol | 3.1.2.12 | NZ_CP032707_1_1605976_1606797 | -
S-(hydroxymethyl)glutathione synthase | GSH + Formaldehyde ⇌ S-(Hydroxymethyl)glutathione | cytosol | 4.4.1.22 | - | -
S-(hydroxymethyl)glutathione dehydrogenase | NAD + S-(Hydroxymethyl)glutathione → H+ + NADH + S-Formylglutathione | cytosol | 1.1.1.284 | NZ_CP032707_1_1603992_1605095 | -
S-(hydroxymethyl)glutathione:NADP+ oxidoreductase | NADP + S-(Hydroxymethyl)glutathione → H+ + NADPH + S-Formylglutathione | cytosol | 1.1.1.284 | NZ_CP032707_1_1603992_1605095 | -

Genes: NZ_CP032707_1_1605976_1606797, NZ_CP032707_1_1603992_1605095